One subsystem of 2702.491 (emmamglass/bacterialvaginosis_interactions), a genome-scale metabolic model of Gardnerella vaginalis: 7 reactions and 9 genes.
The model file names no subsystems; reactions are grouped by the subsystem or pathway that their identifiers have in BiGG, VMH, KEGG or MetaCyc, so a group may be only a fragment of its pathway.
Identifiers like siy:YG5714_0853 are KEGG genes, often of other species, which seem to stand in for this genome's matching genes.

- O2 + (E)-Cinnamate + NADH + H+ → cis-3-(3-Carboxyethenyl)-3,5-cyclohexadiene-1,2-diol + NAD in the cytosol. trans-Cinnamate,NADH:oxygen oxidoreductase (2,3-hydroxylating) (EC 1.14.12.19), encoded by siy:YG5714_0853.
- Phenylpropanoate + NADH + O2 + H+ → cis-3-(3-carboxyethyl)-3,5-cyclohexadiene-1,2-diol + NAD in the cytosol. 3-phenylpropanoate,NADH:oxygen oxidoreductase (2,3-hydroxylating) (EC 1.14.12.19), encoded by siy:YG5714_0853.
- L-Glutamate + Phenylpyruvate ⇌ 2-Oxoglutarate + L-Phenylalanine in the cytosol. Phenylalanine Transaminase (EC 2.6.1.1, 2.6.1.5, 2.6.1.57), encoded by gva:HMPREF0424_0235 or gva:HMPREF0424_1220.
- 2-Phenylacetamide + H2O + H+ ⇌ NH3 + PACT in the cytosol. 2-phenylacetamide amidohydrolase (EC 3.5.1.4), encoded by lagg:B0E33_10030.
- PACT + ATP + CoA → Phenylacetyl-CoA + PPi + AMP + 2 H+ in the cytosol. Phenylacetate-Coa Ligase (EC 6.2.1.30), encoded by dwd:DSCW_47150 or dov:DSCO28_35770 or dba:Dbac_1405.
- NADPH + O2 + H+ + Phenylacetyl-CoA → 2-(1,2-Epoxy-1,2-dihydrophenyl)acetyl-CoA + H2O + NADP in the cytosol. Phenylacetyl-Coa:Oxygen Oxidoreductase (1,2-Epoxidizing) (EC 1.14.13.149), encoded by azz:DEW08_02475.
- Acetaldehyde + NAD + CoA ⇌ NADH + Acetyl-CoA + H+ in the cytosol. Acetaldehyde Dehydrogenase (Acetylating) (EC 1.2.1.10), encoded by gva:HMPREF0424_0254.

Subsystem: Phenylalanine metabolism